MEint10152Balanced (celawson87/reverseEcology): Trehalose Uptake and Utilization
Organism: an organism or community that the file does not name
5 reactions and 3 genes.

reaction | equation | compartment | EC | gene rule | PMID
Glucose-phosphotransferase (PTS) system | D-Glucose [extracellular] + Phosphoenolpyruvate [cytoplasm] <=> Pyruvate [cytoplasm] + D-glucose-6-phosphate [cytoplasm] | several | - | unknown genes and kb|g.236126.CDS.930 and kb|g.236126.CDS.375 and unknown gene | -
trehalose transport via PEP:Pyr PTS | Phosphoenolpyruvate [cytoplasm] + TRHL [extracellular] <=> Pyruvate [cytoplasm] + Trehalose 6-phosphate [cytoplasm] | several | 2.7.1.69 | unknown gene and kb|g.236126.CDS.930 and kb|g.236126.CDS.375 and unknown gene | -
D-glucose transport in via proton symport | H+ [extracellular] + D-Glucose [extracellular] <=> H+ [cytoplasm] + D-Glucose [cytoplasm] | several | - | kb|g.236126.CDS.1609 | -
glucose/mannose:H+ permease | H+ [cytoplasm] + D-Glucose [extracellular] + D-Mannose [cytoplasm] <=> D-Glucose [cytoplasm] + H+ [extracellular] + D-Mannose [extracellular] | several | - | kb|g.236126.CDS.1609 | -
D-mannose transport in via proton symport | H+ [extracellular] + D-Mannose [extracellular] <=> H+ [cytoplasm] + D-Mannose [cytoplasm] | several | - | kb|g.236126.CDS.1609 | -